Valine, leucine, and isoleucine metabolism in Escherichia coli 900105 10e
Subsystem of AGORA2 Escherichia coli 900105 10e, a genome-scale metabolic model of Escherichia coli 900105 10e, version 2.01. It holds 32 reactions and 36 genes.

- 2 isobutyryl-CoA(4-) + O2 → 2 2-Methylprop-2-enoyl-CoA + 2 H2O in the cytosol. acyl-CoA dehydrogenase (Isobutiryl-CoA) (EC 1.3.8.1), encoded by EC900105_RS20065.
- L-leucine ⇌ (3R)-beta-Leucine in the cytosol. (2S)-alpha-Leucine 2,3-aminomutase, encoded by EC900105_RS00320.
- (R)-2,3-Dihydroxy-3-methylbutanoate → 3-methyl-2-oxobutanoate + H2O in the cytosol. dihydroxy-acid dehydratase (2,3-dihydroxy-3-methylbutanoate) (EC 4.2.1.9), encoded by 869695.4.1872.peg.
- 3-Carboxy-3-hydroxy-4-methylpentanoate + CoA + H+ ⇌ 3-methyl-2-oxobutanoate + Acetyl-CoA + H2O in the cytosol. 3-methyl-2-oxobutanoate synthase (EC 2.3.3.13, 4.1.3.12), encoded by 869695.4.1150.peg.
- 2-Oxoglutarate + L-valine ⇌ 3-methyl-2-oxobutanoate + L-glutamate in the cytosol. Valine Transaminase (EC 2.6.1.42, 2.6.1.6), encoded by 869695.4.1871_18.peg.
- Pyruvate + L-valine ⇌ 3-methyl-2-oxobutanoate + L-alanine in the cytosol. Valine-pyruvate aminotransferase, reversible (EC 2.6.1.66), encoded by 869695.4.1652.peg.
- 2-Oxoglutarate + L-isoleucine ⇌ 3-methyl-2-oxopentanoate + L-glutamate in the cytosol. Isoleucine Transaminase (EC 2.6.1.42), encoded by 869695.4.1871_18.peg.
- 3-methyl-2-oxopentanoate + CoA + NAD+ → 2-methylbutanoyl-CoA(4-) + CO2 + NADH in the cytosol. 2-oxoisovalerate dehydrogenase (acylating; 3-methyl-2-oxopentanoate) (EC 1.2.1.25), no gene assigned.
- 2 2-methylbutanoyl-CoA(4-) + O2 → 2 2-methylcrotonoyl-CoA(4-) + 2 H2O in the cytosol. (S)-2-methylbutanoyl-CoA:oxygen 2,3-oxidoreductase (EC 1.3.8.1), encoded by EC900105_RS20065.
- 2-Oxoglutarate + L-leucine ⇌ 4-methyl-2-oxopentanoate + L-glutamate in the cytosol. Leucine Transaminase (EC 2.6.1.42, 2.6.1.6, 2.6.1.67), encoded by 869695.4.1871_18.peg.
- 4-methyl-2-oxopentanoate + CoA + NAD+ ⇌ CO2 + Isovaleryl-CoA + NADH in the cytosol. 2-oxoisovalerate dehydrogenase (acylating; 4-methyl-2-oxopentaoate) (EC 1.2.1.25), no gene assigned.
- 3-hydroxy-2-methylpropanoate + NAD+ → 2-methyl-3-oxopropanoate + H+ + NADH in the cytosol. 3 hydroxyisobutyrate dehydrogenase (EC 1.1.1.31), encoded by EC900105_RS00680 or EC900105_RS17080.
- D-erythro-3-Methylmalate + NAD+ → 2-Oxobutanoate + CO2 + NADH in the cytosol. (2R,3S)-3-methylmalate:NAD+ oxidoreductase, encoded by 869695.4.1149.peg.
- 2-Oxobutanoate + Hydroxy ethyl Thiamin diphosphate ⇌ (S)-2-Aceto-2-hydroxybutanoate + Thiamine diphosphate in the cytosol. (S)-2-Aceto-2-hydroxybutanoate pyruvate-lyase (carboxylating) (EC 2.2.1.6), encoded by 869695.4.1154_6.peg or 869695.4.1155_7.peg or 869695.4.1774_7.peg or 869695.4.1775_6.peg or 869695.4.1869_6.peg or 869695.4.1870_7.peg.
- (S)-2-Aceto-2-hydroxybutanoate ⇌ (R)-3-Hydroxy-3-methyl-2-oxopentanoate in the cytosol. (S)-2-Aceto-2-hydroxybutanoate isomerase (EC 1.1.1.86, 5.4.99.3), encoded by (EC900105_RS17435 or WP_000024951.1) or (WP_000024951.1 or EC900105_RS17435).
- (R)-2,3-Dihydroxy-3-methylpentanoate + NADP+ ⇌ (R)-3-Hydroxy-3-methyl-2-oxopentanoate + H+ + NADPH in the cytosol. (R)-2,3-Dihydroxy-3-methylpentanoate:NADP+ oxidoreductase (EC 1.1.1.86), encoded by (WP_000024951.1 or EC900105_RS17435) or (EC900105_RS17435 or WP_000024951.1).
- (S)-2-Aceto-2-hydroxybutanoate + H+ + NADPH ⇌ (R)-2,3-Dihydroxy-3-methylpentanoate + NADP+ in the cytosol. ketol-acid reductoisomerase (2-Acetolactate) (EC 1.1.1.86), encoded by 869695.4.1875.peg.
- (R)-2,3-Dihydroxy-3-methylpentanoate → 3-methyl-2-oxopentanoate + H2O in the cytosol. Dihydroxy-acid dehydratase (2,3-dihydroxy-3-methylpentanoate) (EC 4.2.1.9), encoded by 869695.4.1872.peg.
- H+ + Pyruvate + Thiamine diphosphate → CO2 + Hydroxy ethyl Thiamin diphosphate in the cytosol. pyruvatethiamin diphosphate acetaldehydetransferase (EC 2.2.1.6), encoded by ((EC900105_RS20825 or EC900105_RS17945 or EC900105_RS17465) and (WP_001252744.1 or EC900105_RS17460 or EC900105_RS17950 or EC900105_RS20820)) or (EC900105_RS20660 or WP_000003820.1) or WP_000168497.1.
- (S)-2-Acetolactate + Thiamine diphosphate ⇌ Hydroxy ethyl Thiamin diphosphate + Pyruvate in the cytosol. 2-Acetolactate pyruvate-lyase (carboxylating) (EC 2.2.1.6), encoded by 869695.4.1154_6.peg or 869695.4.1155_7.peg or 869695.4.1774_7.peg or 869695.4.1775_6.peg or 869695.4.1869_6.peg or 869695.4.1870_7.peg.
- H+ + 2 Pyruvate → (S)-2-Acetolactate + CO2 in the cytosol. acetolactate synthase (EC 2.2.1.6), encoded by WP_000168497.1.
- (S)-2-Acetolactate ⇌ 2-Oxo-3-hydroxyisovalerate in the cytosol. (S)-2-Acetolactate isomerase (EC 5.4.99.3, 1.1.1.86), encoded by 869695.4.1875.peg.
- (R)-2,3-Dihydroxy-3-methylbutanoate + NADP+ ⇌ 2-Oxo-3-hydroxyisovalerate + H+ + NADPH in the cytosol. ketol-acid reductoisomerase (2,3-dihydroxy-3-methylbutanoate) (EC 1.1.1.86), encoded by 869695.4.1875.peg.
- (R)-2,3-Dihydroxy-3-methylbutanoate + NADP+ ⇌ (S)-2-Acetolactate + H+ + NADPH in the cytosol. ketol-acid reductoisomerase (2,3-dihydroxy-3-methylbutanoate) (EC 1.1.1.86), encoded by 869695.4.1875.peg.
- S-Acetyldihydrolipoamide + Thiamine diphosphate → Hydroxy ethyl Thiamin diphosphate + lipoamide in the cytosol. Lipoamide synthase (EC 1.2.4.1), encoded by WP_000003820.1 or EC900105_RS20660.
- 3-Carboxy-2-hydroxy-4-methylpentanoate + NAD+ ⇌ 3-Carboxy-4-methyl-2-oxopentanoate + H+ + NADH in the cytosol. 3-isopropylmalate dehydrogenase (EC 1.1.1.85), encoded by 869695.4.1149.peg.
- 3-Carboxy-4-methyl-2-oxopentanoate + H+ → 4-methyl-2-oxopentanoate + CO2 in the cytosol. 2-Oxo-4-methyl-3-carboxypentanoate decarboxylation (EC 1.1.1.85), no gene assigned.
- 3-Carboxy-2-hydroxy-4-methylpentanoate ⇌ 2-Isopropylmaleate + H2O in the cytosol. 3-isopropylmalate dehydratase (EC 4.2.1.33), encoded by 869695.4.1147_16.peg or 869695.4.1148_15.peg.
- 2-Isopropylmaleate + H2O ⇌ 3-Carboxy-3-hydroxy-4-methylpentanoate in the cytosol. 2-isopropylmalate hydratase (EC 4.2.1.33), encoded by 869695.4.1147_16.peg or 869695.4.1148_15.peg.
- 2-methylacetoacetyl-CoA(4-) + CoA → Acetyl-CoA + Propanoyl-CoA in the cytosol. 2-Methylacetyl-CoA thiolase (EC 2.3.1.16), encoded by EC900105_RS00685 or WP_000531954.1 or EC900105_RS17085 or WP_000438727.1.
- H+ + (S)-methylmalonyl-CoA(5-) → CO2 + Propanoyl-CoA in the cytosol. Methylmalonyl Coenzyme A Decarboxylase (EC 4.1.1.9), encoded by WP_000122080.1 or EC900105_RS13430.
- L-erythro-3-Methylmalyl-CoA ⇌ H2O + H+ + Mesaconyl-CoA in the cytosol. (2R,3S)-2-methylmalyl-CoA hydro-lyase (2-methylfumaryl-CoA-forming), encoded by EC900105_RS00680 or EC900105_RS17080.